Tricarboxylic acid cycle and glyoxylate/dicarboxylate metabolism in Homo sapiens
Subsystem of blankName (saracardoso/Metabolic_Models), a genome-scale metabolic model of Homo sapiens. It holds 47 reactions and 53 genes.

1. MAR04111, EC 1.1.1.42
   H+ + oxalosuccinate -> AKG + CO2  (cytosol)
   Genes: IDH1 or IDH2
   Evidence: PMID 16489927, 9866202

2. MAR04112, EC 1.1.1.42
   H+ + oxalosuccinate -> AKG + CO2  (mitochondria)
   Genes: IDH1 or IDH2
   Evidence: PMID 16489927, 9866202

3. MAR04209, EC 1.2.4.2
   AKG + H+ + thiamin-PP -> 3-carboxy-1-hydroxypropyl-ThPP + CO2  (mitochondria)
   Genes: OGDH or DHTKD1 or OGDHL
   Evidence: PMID 10676873, 3207422

4. MAR06413, EC 1.2.4.2
   3-carboxy-1-hydroxypropyl-ThPP + lipoamide -> S-succinyldihydrolipoamide + thiamin-PP  (mitochondria)
   Genes: OGDH or DHTKD1 or OGDHL
   Evidence: PMID 10676873

5. MAR06414, EC 2.3.1.61
   CoA + S-succinyldihydrolipoamide <-> dihydrolipoamide + succinyl-CoA  (mitochondria)
   Genes: DLST
   Evidence: PMID 8076640, 9620315

6. MAR03787, EC 2.8.3.5
   acetoacetate + succinyl-CoA -> acetoacetyl-CoA + succinate  (mitochondria)
   Genes: OXCT1 or OXCT2
   Evidence: PMID 8751852 Closed in the default model.

7. MAR04147, EC 6.2.1.4
   CoA + GTP + succinate <-> GDP + Pi + succinyl-CoA  (mitochondria)
   Genes: (SUCLG1 and SUCLG2) or (SUCLA2 and SUCLG1)
   Evidence: PMID 2943604, 3422742, 3956747, 9765291

8. MAR04152, EC 6.2.1.5
   ADP + Pi + succinyl-CoA <-> ATP + CoA + succinate  (mitochondria)
   Genes: (SUCLG1 and SUCLG2) or (SUCLA2 and SUCLG1)
   Evidence: PMID 2943604, 3956747, 9765291

9. MAR04652, EC 1.3.5.1
   fumarate + ubiquinol <-> succinate + ubiquinone  (mitochondria)
   Genes: SDHA and SDHB and SDHC and SDHD
   Evidence: PMID 2843227

10. MAR08743, EC 1.3.5.1
   FADH2 + fumarate <-> FAD + succinate  (mitochondria)
   Genes: SDHA and SDHB and SDHC and SDHD

11. MAR05297, EC 1.2.4.2
   AKG + CoA + NAD+ -> CO2 + NADH + succinyl-CoA  (mitochondria)
   Genes: DLD and OGDH and DLST
   Evidence: PMID 18004749, 18206986, 3207422

12. MAR06411, EC 1.2.4.2
   AKG + H+ + lipoamide -> CO2 + S-succinyldihydrolipoamide  (mitochondria)
   Genes: OGDH or DHTKD1 or OGDHL
   Evidence: PMID 10676873

13. MAR04113, EC 1.1.1.42
   H+ + oxalosuccinate -> AKG + CO2  (peroxisome)
   Genes: IDH1 or IDH2
   Evidence: PMID 16489927, 9866202

14. MAR04149, EC 2.3.3.8
   ATP + citrate + CoA -> acetyl-CoA + ADP + OAA + Pi  (cytosol)
   Genes: ACLY
   Evidence: PMID 1371749, 7417478

15. MAR04139, EC 1.1.1.37
   H+ + NADH + OAA <-> malate + NAD+  (cytosol)
   Genes: MDH1 or MDH1B
   Evidence: PMID 6625603, 7305925

16. MAR04408, EC 4.2.1.2
   fumarate + H2O -> malate  (cytosol)
   Genes: FH
   Evidence: PMID 7287666 Closed in the default model.

17. MAR04410, EC 4.2.1.2
   fumarate + H2O -> malate  (mitochondria)
   Genes: FH
   Evidence: PMID 7287666 Closed in the default model.

18. MAR04141, EC 1.1.1.37
   H+ + NADH + OAA <-> malate + NAD+  (mitochondria)
   Genes: MDH2
   Evidence: PMID 6625603, 7305925

19. MAR04454, EC 4.2.1.3
   citrate -> isocitrate  (cytosol)
   Genes: ACO1 or IREB2
   Evidence: PMID 15263083, 16511074 Closed in the default model.

20. MAR00710, EC 1.1.1.42
   isocitrate + NADP+ -> AKG + CO2 + NADPH  (cytosol)
   Genes: IDH1 or IDH2
   Evidence: PMID 10521434, 15173171

21. MAR04585, EC 1.1.1.42
   H+ + NADPH + oxalosuccinate <-> isocitrate + NADP+  (cytosol)
   Genes: IDH1 or IDH2
   Evidence: PMID 10521434, 16489927, 9866202

22. MAR04458, EC 4.2.1.3
   cis-aconitate + H2O -> citrate  (mitochondria)
   Genes: ACO2 or ACO1
   Evidence: PMID 15263083, 16511074 Closed in the default model.

23. MAR04145, EC 2.3.3.1, 2.3.3.3
   citrate + CoA + H+ <-> acetyl-CoA + H2O + OAA  (mitochondria)
   Genes: CS
   Evidence: PMID 12549038

24. MAR04456, EC 4.2.1.3
   citrate -> isocitrate  (mitochondria)
   Genes: ACO2 or ACO1
   Evidence: PMID 15263083, 16511074 Closed in the default model.

25. MAR03957, EC 1.1.1.41
   isocitrate + NAD+ -> AKG + CO2 + NADH  (mitochondria)
   Genes: IDH3G or IDH3B or IDH3A

26. MAR03958, EC 1.1.1.42
   isocitrate + NADP+ -> AKG + CO2 + NADPH  (mitochondria)
   Genes: IDH1 or IDH2

27. MAR04586, EC 1.1.1.42
   H+ + NADPH + oxalosuccinate <-> isocitrate + NADP+  (mitochondria)
   Genes: IDH1 or IDH2
   Evidence: PMID 10521434, 16489927, 9866202

28. MAR04588, EC 1.1.1.42
   H+ + NADH + oxalosuccinate <-> isocitrate + NAD+  (mitochondria)
   Genes: IDH1 or IDH2
   Evidence: PMID 10521434, 16489927, 18484410, 9866202

29. MAR05294, EC 4.1.-.-
   citrate -> acetate + OAA  (mitochondria)
   Genes: CLYBL
   Evidence: PMID 11741334

30. MAR04465, EC 1.1.1.79, 1.1.1.81
   H+ + hydroxypyruvate + NADPH -> glycerate + NADP+  (cytosol)
   Genes: GRHPR
   Evidence: PMID 2689175, 4835376, 8120891, 9463747

31. MAR08781
   ATP + glycerate -> 2-phospho-D-glycerate + ADP + H+  (cytosol) Closed in the default model.

32. MAR04587, EC 1.1.1.42
   H+ + NADPH + oxalosuccinate <-> isocitrate + NADP+  (peroxisome)
   Genes: IDH1 or IDH2
   Evidence: PMID 10521434, 16489927, 9866202

33. MAR04589, EC 4.2.1.3
   cis-aconitate + H2O -> isocitrate  (mitochondria)
   Genes: ACO2 or ACO1
   Evidence: PMID 15263083, 16511074 Closed in the default model.

34. MAR07706, EC 1.1.3.15
   glycolate + O2 -> glyoxalate + H2O2  (peroxisome)
   Genes: HAO1 or HAO2 Closed in the default model.

35. MAR07704, EC 1.1.3.15
   glyoxalate + H2O + O2 -> H+ + H2O2 + oxalate  (peroxisome)
   Genes: HAO1 or HAO2 Closed in the default model.

36. MAR08772, EC 2.7.1.3
   ATP + D-xylulose -> ADP + D-xylulose-1-phosphate + H+  (cytosol)
   Genes: KHK

37. MAR08773, EC 4.1.2.13
   D-xylulose-1-phosphate <-> DHAP + glycolaldehyde  (cytosol)
   Genes: ALDOC or ALDOB or ALDOA or LOC112694756

38. MAR08775, EC 1.2.1.4, 1.2.1.5
   glycolaldehyde + H2O + NAD+ -> glycolate + 2 H+ + NADH  (cytosol)
   Genes: ALDH3B1 or ALDH3A2 or ALDH3A1 or ALDH3B2 or ALDH9A1 or ALDH7A1 or ALDH1A3

39. MAR08774
   H+ + hydroxypyruvate -> CO2 + glycolaldehyde  (cytosol) Closed in the default model.

40. MAR08777
   H+ + hydroxypyruvate -> CO2 + glycolaldehyde  (mitochondria) Closed in the default model.

41. MAR08778, EC 1.2.1.3
   glycolaldehyde + H2O + NAD+ -> glycolate + 2 H+ + NADH  (mitochondria)
   Genes: ALDH3A2 or ALDH2 or ALDH1B1 or ALDH9A1 or ALDH7A1 Closed in the default model.

42. MAR08779
   glyoxalate + H+ + NADPH -> glycolate + NADP+  (mitochondria)
   Genes: GRHPR

43. MAR08780, EC 1.1.1.27
   glyoxalate + H2O + NAD+ -> 2 H+ + NADH + oxalate  (cytosol)
   Genes: LDHB or UEVLD or LDHC or LDHAL6A or LDHD or LDHAL6B

44. MAR08782, EC 1.1.1.79, 1.1.1.81
   H+ + hydroxypyruvate + NADH -> glycerate + NAD+  (cytosol)
   Genes: GRHPR

45. Hydroxypyruvate Reductase (NADH) (MAR01453), EC 1.1.1.27
   3 H+ + 2 hydroxypyruvate + NADH -> NAD+ + 2 (S)-Glycerate  (cytosol)
   Genes: (LDHB and LDHA) or LDHB or LDHA or LDHC or LDHAL6A or LDHD or LDHAL6B
   Evidence: PMID 14635115, 5635456

46. Malate Dehydrogenase, Peroxisomal (MAR08981)
   NAD+ + malate -> H+ + NADH + OAA  (peroxisome)
   Evidence: PMID 17173541 Closed in the default model.

47. Citrate Lyase (MAR11421), EC 4.1.3.6
   citrate -> acetate + OAA  (cytosol)
   Genes: CLYBL
   Evidence: PMID 11741334